Cardiolipin Biosynthesis CL(15:0/18:2(9Z,11Z)/18:2(9Z,11Z)/i-24:0) (PW305589)

Organism: Mus musculus
Category: Metabolic
Propagated by homology from PW223614

Description:
Cardiolipin (CL) is an important component of the inner mitochondrial membrane where it constitutes about 20% of the total lipid composition. It is essential for the optimal function of numerous enzymes that are involved in mitochondrial energy metabolism (Wikipedia). Cardiolipin biosynthesis occurs mainly in the mitochondria, but there also exists an alternative synthesis route for CDP-diacylglycerol that takes place in the endoplasmic reticulum. This second route may supplement this pathway. All membrane-localized enzymes are coloured dark green in the image. First, dihydroxyacetone phosphate (or glycerone phosphate) from glycolysis is used by the cytosolic enzyme glycerol-3-phosphate dehydrogenase [NAD(+)] to synthesize sn-glycerol 3-phosphate. Second, the mitochondrial outer membrane enzyme glycerol-3-phosphate acyltransferase esterifies an acyl-group to the sn-1 position of sn-glycerol 3-phosphate to form 1-acyl-sn-glycerol 3-phosphate (lysophosphatidic acid or LPA). Third, the enzyme 1-acyl-sn-glycerol-3-phosphate acyltransferase converts LPA into phosphatidic acid (PA or 1,2-diacyl-sn-glycerol 3-phosphate) by esterifying an acyl-group to the sn-2 position of the glycerol backbone. PA is then transferred to the inner mitochondrial membrane to continue cardiolipin synthesis. Fourth, magnesium-dependent phosphatidate cytidylyltransferase catalyzes the conversion of PA into CDP-diacylglycerol. Fifth, CDP-diacylglycerol--glycerol-3-phosphate 3-phosphatidyltransferase synthesizes phosphatidylglycerophosphate (PGP). Sixth, phosphatidylglycerophosphatase and protein-tyrosine phosphatase dephosphorylates PGP to form phosphatidylglycerol (PG). Last, cardiolipin synthase catalyzes the synthesis of cardiolipin by transferring a phosphatidyl group from a second CDP-diacylglycerol to PG. It requires a divalent metal cation cofactor.

Proteins:
Glycerol-3-phosphate dehydrogenase [NAD(+)], cytoplasmic (Gpd1, P13707); Glycerol-3-phosphate dehydrogenase [NAD(+)], cytoplasmic (Gpd1, Q5DTS5); 1-Acyl-sn-glycerol-3-phosphate acyltransferase epsilon (Agpat5, Q9D1E8); 1-acyl-sn-glycerol-3-phosphate acyltransferase epsilon (Agpat5, Q8CGN6); Phosphatidate cytidylyltransferase 2 (Cds2, Q99L43); Phosphatidate cytidylyltransferase 2 (Cds2, Q6NSU1); CDP-diacylglycerol--glycerol-3-phosphate 3-phosphatidyltransferase, mitochondrial (Pgs1, Q8BHF7); CDP-diacylglycerol--glycerol-3-phosphate 3-phosphatidyltransferase, mitochondrial (Pgs1, Q8R4R7); Phosphatidylglycerophosphatase and protein-tyrosine phosphatase 1 (Ptpmt1, Q66GT5); Phosphatidylglycerophosphatase and protein-tyrosine phosphatase 1 (Ptpmt1, Q9D622); Glycerol-3-phosphate acyltransferase; Cardiolipin synthase

Genes in the diagram:
Gpam, Crls1

Metabolites:
CDP-DG(15:0/15:0); Coenzyme A; Cytidine monophosphate; Cytidine triphosphate; Dihydroxyacetone phosphate; Glycerol 3-phosphate; Hydrogen Ion; LysoPA(15:0/0:0); NAD; NADH; Oleoyl-CoA; PA(15:0/15:0); PG(16:0/16:0); PGP(15:0/15:0); Phosphate; Pyrophosphate; Tetradecanoyl-CoA ; Water

Reactions among these elements:
1. Dihydroxyacetone phosphate + NADH => Glycerol 3-phosphate + NAD; enzyme: Glycerol-3-phosphate dehydrogenase [NAD(+)], cytoplasmic (Gpd1)
2. CDP-DG(15:0/15:0) + Glycerol 3-phosphate => PGP(15:0/15:0) + Cytidine monophosphate; enzyme: CDP-diacylglycerol--glycerol-3-phosphate 3-phosphatidyltransferase, mitochondrial